Glycine, serine and threonine metabolism - Helicobacter pylori Shi112
KEGG pathway hhp00260
Organism: Helicobacter pylori Shi112 (Prokaryotes > Bacteria > Campylobacterota > Helicobacter)
The steps and any description are KEGG's general ones. This genome's genes are matched to them by orthology.
Class: Metabolism > Amino acid metabolism

[Threonine biosynthesis, aspartate => homoserine => threonine (module M00018, complete in this genome)]
Step 1: L-Aspartate => 4-Phospho-L-aspartate. ATP + L-Aspartate <=> ADP + 4-Phospho-L-aspartate (R00480, EC 2.7.2.4). Catalysed by aspartate kinase: HPSH112_06120.
Step 2: 4-Phospho-L-aspartate => L-Aspartate 4-semialdehyde. L-Aspartate 4-semialdehyde + Orthophosphate + NADP+ <=> 4-Phospho-L-aspartate + NADPH + H+ (R02291, EC 1.2.1.11). Catalysed by aspartate-semialdehyde dehydrogenase: HPSH112_05925.
Step 3: L-Aspartate 4-semialdehyde <=> L-Homoserine. L-Homoserine + NAD+ <=> L-Aspartate 4-semialdehyde + NADH + H+ (R01773, EC 1.1.1.3). Catalysed by homoserine dehydrogenase: HPSH112_02875. Alternatively: L-Homoserine + NADP+ <=> L-Aspartate 4-semialdehyde + NADPH + H+ (R01775, EC 1.1.1.3). Catalysed by homoserine dehydrogenase: HPSH112_02875.
Step 4: L-Homoserine => O-Phospho-L-homoserine. ATP + L-Homoserine <=> ADP + O-Phospho-L-homoserine (R01771, EC 2.7.1.39). Catalysed by homoserine kinase: HPSH112_02260.
Step 5: O-Phospho-L-homoserine => L-Threonine. O-Phospho-L-homoserine + H2O <=> L-Threonine + Orthophosphate (R01466, EC 4.2.3.1). Catalysed by threonine synthase: HPSH112_00470.

[Serine biosynthesis, glycerate-3P => serine (module M00020, partly present)]
Step 1: 3-Phospho-D-glycerate <=> 3-Phosphonooxypyruvate. 3-Phospho-D-glycerate + NAD+ <=> 3-Phosphonooxypyruvate + NADH + H+ (R01513, EC 1.1.1.95). Catalysed by D-3-phosphoglycerate dehydrogenase / 2-oxoglutarate reductase: HPSH112_05230.
Step 2: 3-Phosphonooxypyruvate <=> O-Phospho-L-serine. Reaction R04173. No gene is listed for this step.
Step 3: O-Phospho-L-serine => L-Serine. O-Phospho-L-serine + H2O <=> L-Serine + Orthophosphate (R00582, EC 3.1.3.3). Catalysed by phosphoserine phosphatase: HPSH112_03750.

[Further reactions]
Glycine <=> L-Serine. 5,10-Methylenetetrahydrofolate + Glycine + H2O <=> Tetrahydrofolate + L-Serine (R00945, EC 2.1.2.1). Catalysed by glycine hydroxymethyltransferase: HPSH112_00900.
L-Serine => Pyruvate. L-Serine <=> Pyruvate + Ammonia (R00220, EC 4.3.1.17). Catalysed by L-serine dehydratase: HPSH112_00630.
L-Allothreonine => L-2-Amino-3-oxobutanoic acid. L-Allothreonine + NADP+ <=> L-2-Amino-3-oxobutanoic acid + NADPH + H+ (R10851, EC 1.1.1.381). Catalysed by 3-hydroxy acid dehydrogenase / malonic semialdehyde reductase: HPSH112_05425.
L-Serine => Phosphatidylserine. CDP-diacylglycerol + L-Serine <=> CMP + Phosphatidylserine (R01800, EC 2.7.8.8). Catalysed by CDP-diacylglycerol---serine O-phosphatidyltransferase: HPSH112_02150.
L-Serine => L-Tryptophan. L-Serine + Indoleglycerol phosphate <=> L-Tryptophan + D-Glyceraldehyde 3-phosphate + H2O (R02722, EC 4.2.1.20). Catalysed by tryptophan synthase alpha chain: trpA (HPSH112_06405); tryptophan synthase beta chain: HPSH112_06410.
2-Phospho-D-glycerate <=> 3-Phospho-D-glycerate (R01518, EC 5.4.2.12). Catalysed by 2,3-bisphosphoglycerate-independent phosphoglycerate mutase: HPSH112_05055.

[Modules complete in this genome]
Threonine biosynthesis, aspartate => homoserine => threonine (M00018)
